Gut microbiome atlas model msp_0626: Phenylalanine metabolism
Organism: Citrobacter portucalensis (metagenomic species pangenome msp_0626)
7 reactions.
The model file names no subsystems; reactions are grouped by the subsystem or pathway that their identifiers have in BiGG, VMH, KEGG or MetaCyc, so a group may be only a fragment of its pathway.

- NAD + CoA + Acetaldehyde → NADH + Acetyl-CoA + H+ in the cytosol. acetaldehyde:NAD+ oxidoreductase (CoA-acetylating) (EC 1.2.1.10), no gene assigned.
- 2-Oxoglutarate + L-Phenylalanine ⇌ L-Glutamate + Phenylpyruvate in the cytosol. L-Phenylalanine:2-oxoglutarate aminotransferase (EC 2.6.1.1, 2.6.1.1, 2.6.1.9, 2.6.1.5, 2.6.1.57, 2.6.1.58, 2.6.1.9), no gene assigned.
- CoA + 3-Oxoadipyl-CoA → Acetyl-CoA + Succinyl-CoA in the cytosol. Succinyl-CoA:acetyl-CoA C-acyltransferase (EC 2.3.1.16, 2.3.1.174), no gene assigned.
- H2O + Hippurate ⇌ Glycine + Benzoate in the cytosol. N-Benzoylglycine amidohydrolase (EC 3.5.1.32), no gene assigned.
- S-Adenosyl-L-methionine + Caffeoyl-CoA → S-Adenosyl-homocysteine + H+ + Feruloyl-CoA in the cytosol. S-Adenosyl-L-methionine:caffeoyl-CoA 3-O-methyltransferase (EC 2.1.1.104), no gene assigned.
- NADH + H+ + (E)-Cinnamate → NAD + Phenylpropanoate in the cytosol. Phenylpropanoate:NAD+ delta2-oxidoreductase (EC 1.3.1.31), no gene assigned.
- ATP + CoA + PACT → PPi + AMP + Phenylacetyl-CoA in the cytosol. Phenylacetate:CoA ligase (EC 6.2.1.30), no gene assigned.